Reactions with no subsystem in an organism or community that the file does not name (part 29 of 106)
Subsystem of modelKMX_SOD (edkerk/pcSecYeastSpecies), a genome-scale metabolic model of an organism or community that the file does not name. It holds 17127 reactions and 738 genes.

6105. r_KLMA_50020_subunit_degradation
   802 ATP + 802 H2O + KLMA 50020 subunit -> 802 H+ + 802 ADP + 802 phosphate + 41 L-glycine + 40 L-serine + 22 L-glutamate + 14 L-glutamine + 26 L-aspartate + 34 L-alanine + 33 L-asparagine + 21 L-arginine + 30 L-threonine + 19 L-cysteine + 18 L-tryptophan + 19 L-methionine + 75 L-leucine + 33 L-valine + 56 L-isoleucine + 29 L-lysine + 22 L-proline + 17 L-histidine + 33 L-phenylalanine + 36 L-tyrosine  (cytoplasm)

6106. KLMA 50020 M9 cycle accumulation
   KLMA_50020_M9_misf -> KLMA_50020_M9_misf2  (endoplasmic reticulum)

6107. KLMA 50020 M8 GLNG Golgi N linked glycosylation I sec Och1p complex
   7 GDP-alpha-D-mannose[Golgi] + KLMA 50020 M8[Golgi] -> 7 GDP[Golgi] + KLMA 50020 M8 GNG G1[Golgi]  (Golgi)

6108. KLMA 50020 M8 GLNG Golgi N linked glycosylation II sec MPOLI complex
   7 GDP-alpha-D-mannose[Golgi] + KLMA 50020 M8 GNG G1[Golgi] -> 7 GDP[Golgi] + KLMA 50020 M8 GNG G2[Golgi]  (Golgi)

6109. KLMA 50020 M8 GLNG Golgi N linked glycosylation III sec MPoLII complex
   54.6 GDP-alpha-D-mannose[Golgi] + KLMA 50020 M8 GNG G2[Golgi] -> 54.6 GDP[Golgi] + KLMA 50020 M8 GNG G3[Golgi]  (Golgi)

6110. KLMA 50020 M8 GLNG Golgi N linked glycosylation II sec Mnn1p Mnn2p Mnn5p complex
   7 GDP-alpha-D-mannose[Golgi] + KLMA 50020 M8 GNG G3[Golgi] -> 7 GDP[Golgi] + KLMA 50020 M8 GNG G4[Golgi]  (Golgi)

6111. KLMA_50020_M8_GNG_G4 Mature
   KLMA 50020 M8 GNG G4[Golgi] -> KLMA 50020 M8 GNG G4 mature[Golgi]  (Golgi)

6112. KLMA 50032 OG M1 M9 ERAD2B
   KLMA_50032_OG_M1_M9_misf -> KLMA_50032_OG_M1_M9_misf_G1  (endoplasmic reticulum)

6113. KLMA 50032 OG M1 M9 GPImisfoldII
   KLMA_50032_OG_M1_M9_misf_G3 -> KLMA_50032_OG_M1_M9_misf_G4  (endoplasmic reticulum)

6114. KLMA_50032_OG_M1_M9_Survaliancecplx formation of misfoled protein_Yos9p_Hrd3p_Hrd1p_Usa1p_Der1p
   KLMA_50032_OG_M1_M9_misf_G4 -> KLMA_50032_OG_M1_M9_misf_G5  (endoplasmic reticulum)

6115. KLMA_50032_degradation_misfolding_c
   KLMA 50032 misfolding -> KLMA 50032 subunit  (cytoplasm)

6116. r_KLMA_50032_subunit_degradation
   692 ATP + 692 H2O + KLMA 50032 subunit -> 692 H+ + 692 ADP + 692 phosphate + 47 L-glycine + 42 L-serine + 25 L-glutamate + 21 L-glutamine + 15 L-aspartate + 40 L-alanine + 22 L-asparagine + 15 L-arginine + 28 L-threonine + 10 L-cysteine + 13 L-tryptophan + 19 L-methionine + 41 L-leucine + 40 L-valine + 52 L-isoleucine + 24 L-lysine + 21 L-proline + 5 L-histidine + 37 L-phenylalanine + 17 L-tyrosine  (cytoplasm)

6117. KLMA 50032 OG M1 M9 cycle accumulation
   KLMA_50032_OG_M1_M9_misf -> KLMA_50032_OG_M1_M9_misf2  (endoplasmic reticulum)

6118. KLMA 50032 OG M1 M8 GLNG Golgi N linked glycosylation I sec Och1p complex
   2 GDP-alpha-D-mannose[Golgi] + KLMA 50032 OG M1 M8[Golgi] -> 2 GDP[Golgi] + KLMA 50032 OG M1 M8 GNG G1[Golgi]  (Golgi)

6119. KLMA 50032 OG M1 M8 GLNG Golgi N linked glycosylation II sec MPOLI complex
   2 GDP-alpha-D-mannose[Golgi] + KLMA 50032 OG M1 M8 GNG G1[Golgi] -> 2 GDP[Golgi] + KLMA 50032 OG M1 M8 GNG G2[Golgi]  (Golgi)

6120. KLMA 50032 OG M1 M8 GLNG Golgi N linked glycosylation III sec MPoLII complex
   15.6 GDP-alpha-D-mannose[Golgi] + KLMA 50032 OG M1 M8 GNG G2[Golgi] -> 15.6 GDP[Golgi] + KLMA 50032 OG M1 M8 GNG G3[Golgi]  (Golgi)

6121. KLMA 50032 OG M1 M8 GLNG Golgi N linked glycosylation II sec Mnn1p Mnn2p Mnn5p complex
   2 GDP-alpha-D-mannose[Golgi] + KLMA 50032 OG M1 M8 GNG G3[Golgi] -> 2 GDP[Golgi] + KLMA 50032 OG M1 M8 GNG G4[Golgi]  (Golgi)

6122. KLMA 50032 OG M1 M8 GNG G4 GLOG Golgi O linked manosylation I sec Kre2p ktr1p ktr3p complex
   3 GDP-alpha-D-mannose[Golgi] + KLMA 50032 OG M1 M8 GNG G4[Golgi] -> 3 GDP[Golgi] + KLMA 50032 OG M1 M8 GNG G4 GOG G1[Golgi]  (Golgi)

6123. KLMA 50032 OG M1 M8 GNG G4 GLOG Golgi O linked manosylation II sec Mnn1p complex
   2 GDP-alpha-D-mannose[Golgi] + KLMA 50032 OG M1 M8 GNG G4 GOG G1[Golgi] -> 2 GDP[Golgi] + KLMA 50032 OG M1 M8 GNG G4 GOG G2[Golgi]  (Golgi)

6124. KLMA_50032_OG_M1_M8_GNG_G4_GOG_G2 Mature
   KLMA 50032 OG M1 M8 GNG G4 GOG G2[Golgi] -> KLMA 50032 OG M1 M8 GNG G4 GOG G2 mature[Golgi]  (Golgi)

6125. KLMA_50040_ERAD2B
   KLMA_50040_misf -> KLMA_50040_misf_G1  (endoplasmic reticulum)

6126. KLMA_50040_ER no real function3
   KLMA_50040_misf_G1 -> KLMA_50040_misf_G2  (endoplasmic reticulum)

6127. KLMA_50040_ER no real function4
   KLMA_50040_misf_G2 -> KLMA_50040_misf_G3  (endoplasmic reticulum)

6128. KLMA 50040 GPImisfoldII
   KLMA_50040_misf_G3 -> KLMA_50040_misf_G4  (endoplasmic reticulum)

6129. KLMA_50040_Survaliancecplx formation of misfoled protein_Yos9p_Hrd3p_Hrd1p_Usa1p_Der1p
   KLMA_50040_misf_G4 -> KLMA_50040_misf_G5  (endoplasmic reticulum)

6130. KLMA 50040 ERAD sec Dsk2p Rad23p Uba1p complex
   KLMA 50040 misf G6 -> KLMA 50040 misfolding  (cytoplasm)

6131. KLMA_50040_degradation_misfolding_c
   KLMA 50040 misfolding -> KLMA 50040 subunit  (cytoplasm)

6132. r_KLMA_50040_subunit_degradation
   755 ATP + 755 H2O + KLMA 50040 subunit -> 755 H+ + 755 ADP + 755 phosphate + 46 L-glycine + 56 L-serine + 18 L-glutamate + 13 L-glutamine + 24 L-aspartate + 36 L-alanine + 29 L-asparagine + 17 L-arginine + 34 L-threonine + 21 L-cysteine + 8 L-tryptophan + 20 L-methionine + 55 L-leucine + 46 L-valine + 49 L-isoleucine + 24 L-lysine + 21 L-proline + 7 L-histidine + 39 L-phenylalanine + 19 L-tyrosine  (cytoplasm)

6133. KLMA_50040_cycle_accumulation
   KLMA_50040_misf -> KLMA_50040_misf2  (endoplasmic reticulum)

6134. KLMA_50040 Mature
   KLMA_50040[Golgi] -> KLMA 50040 mature[Golgi]  (Golgi)

6135. KLMA_50049_ERAD2B
   KLMA_50049_misf -> KLMA_50049_misf_G1  (endoplasmic reticulum)

6136. KLMA_50049_ER no real function3
   KLMA_50049_misf_G1 -> KLMA_50049_misf_G2  (endoplasmic reticulum)

6137. KLMA_50049_ER no real function4
   KLMA_50049_misf_G2 -> KLMA_50049_misf_G3  (endoplasmic reticulum)

6138. KLMA 50049 GPImisfoldII
   KLMA_50049_misf_G3 -> KLMA_50049_misf_G4  (endoplasmic reticulum)

6139. KLMA_50049_Survaliancecplx formation of misfoled protein_Yos9p_Hrd3p_Hrd1p_Usa1p_Der1p
   KLMA_50049_misf_G4 -> KLMA_50049_misf_G5  (endoplasmic reticulum)

6140. KLMA 50049 ERAD sec Dsk2p Rad23p Uba1p complex
   KLMA 50049 misf G6 -> KLMA 50049 misfolding  (cytoplasm)

6141. KLMA_50049_degradation_misfolding_c
   KLMA 50049 misfolding -> KLMA 50049 subunit  (cytoplasm)

6142. r_KLMA_50049_subunit_degradation
   777 ATP + 777 H2O + KLMA 50049 subunit -> 777 H+ + 777 ADP + 777 phosphate + 44 L-glycine + 54 L-serine + 21 L-glutamate + 19 L-glutamine + 19 L-aspartate + 39 L-alanine + 38 L-asparagine + 20 L-arginine + 29 L-threonine + 11 L-cysteine + 14 L-tryptophan + 19 L-methionine + 55 L-leucine + 37 L-valine + 53 L-isoleucine + 25 L-lysine + 25 L-proline + 5 L-histidine + 43 L-phenylalanine + 29 L-tyrosine  (cytoplasm)

6143. KLMA_50049_cycle_accumulation
   KLMA_50049_misf -> KLMA_50049_misf2  (endoplasmic reticulum)

6144. KLMA_50049 Mature
   KLMA_50049[Golgi] -> KLMA 50049 mature[Golgi]  (Golgi)

6145. KLMA_50050 folding into m
   KLMA 50050 peptide -> KLMA 50050 folding  (mitochondrion)

6146. KLMA_50050 Misfolding
   KLMA 50050 folding -> KLMA 50050 misfolding  (mitochondrion)

6147. KLMA_50050 Misfolding
   KLMA 50050 misfolding -> KLMA 50050 subunit  (mitochondrion)

6148. KLMA_50065_ERAD2B
   KLMA_50065_misf -> KLMA_50065_misf_G1  (endoplasmic reticulum)

6149. KLMA_50065_ER no real function3
   KLMA_50065_misf_G1 -> KLMA_50065_misf_G2  (endoplasmic reticulum)

6150. KLMA_50065_ER no real function4
   KLMA_50065_misf_G2 -> KLMA_50065_misf_G3  (endoplasmic reticulum)

6151. KLMA 50065 GPImisfoldII
   KLMA_50065_misf_G3 -> KLMA_50065_misf_G4  (endoplasmic reticulum)

6152. KLMA_50065_Survaliancecplx formation of misfoled protein_Yos9p_Hrd3p_Hrd1p_Usa1p_Der1p
   KLMA_50065_misf_G4 -> KLMA_50065_misf_G5  (endoplasmic reticulum)

6153. KLMA 50065 ERAD sec Dsk2p Rad23p Uba1p complex
   KLMA 50065 misf G6 -> KLMA 50065 misfolding  (cytoplasm)

6154. KLMA_50065_degradation_misfolding_c
   KLMA 50065 misfolding -> KLMA 50065 subunit  (cytoplasm)

6155. r_KLMA_50065_subunit_degradation
   484 ATP + 484 H2O + KLMA 50065 subunit -> 484 H+ + 484 ADP + 484 phosphate + 24 L-glycine + 36 L-serine + 12 L-glutamate + 11 L-glutamine + 13 L-aspartate + 12 L-alanine + 11 L-asparagine + 10 L-arginine + 19 L-threonine + 5 L-cysteine + 6 L-tryptophan + 9 L-methionine + 55 L-leucine + 25 L-valine + 38 L-isoleucine + 13 L-lysine + 19 L-proline + 9 L-histidine + 27 L-phenylalanine + 20 L-tyrosine  (cytoplasm)

6156. KLMA_50065_cycle_accumulation
   KLMA_50065_misf -> KLMA_50065_misf2  (endoplasmic reticulum)

6157. KLMA_50065 Mature
   KLMA_50065[Golgi] -> KLMA 50065 mature[Golgi]  (Golgi)

6158. KLMA 50071 M9 ERAD2B
   KLMA_50071_M9_misf -> KLMA_50071_M9_misf_G1  (endoplasmic reticulum)

6159. KLMA 50071 M9 GPImisfoldII
   KLMA_50071_M9_misf_G3 -> KLMA_50071_M9_misf_G4  (endoplasmic reticulum)

6160. KLMA 50071 M9 sec Cue1p Ubc6p Ubc7p Hrd1p Hrd3p Der1p complex
   KLMA_50071_M9_misf_G4 -> KLMA_50071_M9_misf_G5  (endoplasmic reticulum)

6161. KLMA 50071 M9 ERADM2 sec Cue1p Ubc6p Ubc7p Doa10p complex
   KLMA_50071_M9_misf_G4 -> KLMA_50071_M9_misf_G5  (endoplasmic reticulum)

6162. KLMA_50071_degradation_misfolding_c
   KLMA 50071 misfolding -> KLMA 50071 subunit  (cytoplasm)

6163. r_KLMA_50071_subunit_degradation
   998 ATP + 998 H2O + KLMA 50071 subunit -> 998 H+ + 998 ADP + 998 phosphate + 39 L-glycine + 67 L-serine + 33 L-glutamate + 25 L-glutamine + 35 L-aspartate + 40 L-alanine + 41 L-asparagine + 9 L-arginine + 47 L-threonine + 10 L-cysteine + 10 L-tryptophan + 24 L-methionine + 99 L-leucine + 57 L-valine + 54 L-isoleucine + 51 L-lysine + 31 L-proline + 18 L-histidine + 47 L-phenylalanine + 32 L-tyrosine  (cytoplasm)

6164. KLMA 50071 M9 cycle accumulation
   KLMA_50071_M9_misf -> KLMA_50071_M9_misf2  (endoplasmic reticulum)

6165. KLMA 50071 M8 GLNG Golgi N linked glycosylation I sec Och1p complex
   3 GDP-alpha-D-mannose[Golgi] + KLMA 50071 M8[Golgi] -> 3 GDP[Golgi] + KLMA 50071 M8 GNG G1[Golgi]  (Golgi)

6166. KLMA 50071 M8 GLNG Golgi N linked glycosylation II sec MPOLI complex
   3 GDP-alpha-D-mannose[Golgi] + KLMA 50071 M8 GNG G1[Golgi] -> 3 GDP[Golgi] + KLMA 50071 M8 GNG G2[Golgi]  (Golgi)

6167. KLMA 50071 M8 GLNG Golgi N linked glycosylation III sec MPoLII complex
   23.4 GDP-alpha-D-mannose[Golgi] + KLMA 50071 M8 GNG G2[Golgi] -> 23.4 GDP[Golgi] + KLMA 50071 M8 GNG G3[Golgi]  (Golgi)

6168. KLMA 50071 M8 GLNG Golgi N linked glycosylation II sec Mnn1p Mnn2p Mnn5p complex
   3 GDP-alpha-D-mannose[Golgi] + KLMA 50071 M8 GNG G3[Golgi] -> 3 GDP[Golgi] + KLMA 50071 M8 GNG G4[Golgi]  (Golgi)

6169. KLMA_50071_M8_GNG_G4 Mature
   KLMA 50071 M8 GNG G4[Golgi] -> KLMA 50071 M8 GNG G4 mature[Golgi]  (Golgi)

6170. KLMA_50073_ERAD2B
   KLMA_50073_misf -> KLMA_50073_misf_G1  (endoplasmic reticulum)

6171. KLMA_50073_ER no real function3
   KLMA_50073_misf_G1 -> KLMA_50073_misf_G2  (endoplasmic reticulum)

6172. KLMA_50073_ER no real function4
   KLMA_50073_misf_G2 -> KLMA_50073_misf_G3  (endoplasmic reticulum)

6173. KLMA 50073 GPImisfoldII
   KLMA_50073_misf_G3 -> KLMA_50073_misf_G4  (endoplasmic reticulum)

6174. KLMA 50073 sec Cue1p Ubc6p Ubc7p Hrd1p Hrd3p Der1p complex
   KLMA_50073_misf_G4 -> KLMA_50073_misf_G5  (endoplasmic reticulum)

6175. KLMA_50073_ERADM2_sec_Cue1p_Ubc6p_Ubc7p_Doa10p_complex
   KLMA_50073_misf_G4 -> KLMA_50073_misf_G5  (endoplasmic reticulum)

6176. KLMA 50073 ERAD sec Dsk2p Rad23p Uba1p complex
   KLMA 50073 misf G6 -> KLMA 50073 misfolding  (cytoplasm)

6177. KLMA_50073_degradation_misfolding_c
   KLMA 50073 misfolding -> KLMA 50073 subunit  (cytoplasm)

6178. r_KLMA_50073_subunit_degradation
   408 ATP + 408 H2O + KLMA 50073 subunit -> 408 H+ + 408 ADP + 408 phosphate + 20 L-glycine + 28 L-serine + 15 L-glutamate + 18 L-glutamine + 15 L-aspartate + 18 L-alanine + 12 L-asparagine + 13 L-arginine + 17 L-threonine + 8 L-cysteine + 4 L-tryptophan + 8 L-methionine + 27 L-leucine + 20 L-valine + 26 L-isoleucine + 20 L-lysine + 11 L-proline + 6 L-histidine + 17 L-phenylalanine + 12 L-tyrosine  (cytoplasm)

6179. KLMA_50073_cycle_accumulation
   KLMA_50073_misf -> KLMA_50073_misf2  (endoplasmic reticulum)

6180. KLMA_50073 Mature
   KLMA_50073[Golgi] -> KLMA 50073 mature[Golgi]  (Golgi)

6181. KLMA_50087_ERAD2B
   KLMA_50087_misf -> KLMA_50087_misf_G1  (endoplasmic reticulum)

6182. KLMA_50087_ER no real function3
   KLMA_50087_misf_G1 -> KLMA_50087_misf_G2  (endoplasmic reticulum)

6183. KLMA_50087_ER no real function4
   KLMA_50087_misf_G2 -> KLMA_50087_misf_G3  (endoplasmic reticulum)

6184. KLMA 50087 GPImisfoldII
   KLMA_50087_misf_G3 -> KLMA_50087_misf_G4  (endoplasmic reticulum)

6185. KLMA 50087 sec Cue1p Ubc6p Ubc7p Hrd1p Hrd3p Der1p complex
   KLMA_50087_misf_G4 -> KLMA_50087_misf_G5  (endoplasmic reticulum)

6186. KLMA_50087_ERADM2_sec_Cue1p_Ubc6p_Ubc7p_Doa10p_complex
   KLMA_50087_misf_G4 -> KLMA_50087_misf_G5  (endoplasmic reticulum)

6187. KLMA 50087 ERAD sec Dsk2p Rad23p Uba1p complex
   KLMA 50087 misf G6 -> KLMA 50087 misfolding  (cytoplasm)

6188. KLMA_50087_degradation_misfolding_c
   KLMA 50087 misfolding -> KLMA 50087 subunit  (cytoplasm)

6189. r_KLMA_50087_subunit_degradation
   629 ATP + 629 H2O + KLMA 50087 subunit -> 629 H+ + 629 ADP + 629 phosphate + 39 L-glycine + 31 L-serine + 19 L-glutamate + 21 L-glutamine + 14 L-aspartate + 52 L-alanine + 16 L-asparagine + 14 L-arginine + 29 L-threonine + 2 L-cysteine + 2 L-tryptophan + 7 L-methionine + 63 L-leucine + 35 L-valine + 46 L-isoleucine + 21 L-lysine + 20 L-proline + 5 L-histidine + 36 L-phenylalanine + 13 L-tyrosine  (cytoplasm)

6190. KLMA_50087_cycle_accumulation
   KLMA_50087_misf -> KLMA_50087_misf2  (endoplasmic reticulum)

6191. KLMA_50087 Mature
   KLMA_50087[Golgi] -> KLMA 50087 mature[Golgi]  (Golgi)

6192. KLMA_50087_mature_GLER3_final demand
   KLMA_50087_mature -> KLMA_50087_folding  (endoplasmic reticulum)

6193. KLMA_50095 folding into m
   KLMA 50095 peptide -> KLMA 50095 folding  (mitochondrion)

6194. KLMA_50095 Misfolding
   KLMA 50095 folding -> KLMA 50095 misfolding  (mitochondrion)

6195. KLMA_50095 Misfolding
   KLMA 50095 misfolding -> KLMA 50095 subunit  (mitochondrion)

6196. KLMA_50104 folding into m
   KLMA 50104 peptide -> KLMA 50104 folding  (mitochondrion)

6197. KLMA_50104 Misfolding
   KLMA 50104 folding -> KLMA 50104 misfolding  (mitochondrion)

6198. KLMA_50104 Misfolding
   KLMA 50104 misfolding -> KLMA 50104 subunit  (mitochondrion)

6199. KLMA_50112_ERAD2B
   KLMA_50112_misf -> KLMA_50112_misf_G1  (endoplasmic reticulum)

6200. KLMA_50112_ER no real function3
   KLMA_50112_misf_G1 -> KLMA_50112_misf_G2  (endoplasmic reticulum)

6201. KLMA_50112_ER no real function4
   KLMA_50112_misf_G2 -> KLMA_50112_misf_G3  (endoplasmic reticulum)

6202. KLMA 50112 GPImisfoldII
   KLMA_50112_misf_G3 -> KLMA_50112_misf_G4  (endoplasmic reticulum)

6203. KLMA_50112_Survaliancecplx formation of misfoled protein_Yos9p_Hrd3p_Hrd1p_Usa1p_Der1p
   KLMA_50112_misf_G4 -> KLMA_50112_misf_G5  (endoplasmic reticulum)

6204. KLMA 50112 ERAD sec Dsk2p Rad23p Uba1p complex
   KLMA 50112 misf G6 -> KLMA 50112 misfolding  (cytoplasm)

6205. KLMA_50112_degradation_misfolding_c
   KLMA 50112 misfolding -> KLMA 50112 subunit  (cytoplasm)

6206. r_KLMA_50112_subunit_degradation
   143 ATP + 143 H2O + KLMA 50112 subunit -> 143 H+ + 143 ADP + 143 phosphate + 3 L-glycine + 8 L-serine + 6 L-glutamate + 3 L-glutamine + 9 L-aspartate + 11 L-alanine + 5 L-asparagine + 8 L-arginine + 3 L-threonine + L-cysteine + 2 L-tryptophan + 6 L-methionine + 8 L-leucine + 10 L-valine + 11 L-isoleucine + 8 L-lysine + 4 L-proline + L-histidine + 2 L-phenylalanine + 2 L-tyrosine  (cytoplasm)

6207. KLMA_50112_cycle_accumulation
   KLMA_50112_misf -> KLMA_50112_misf2  (endoplasmic reticulum)

6208. KLMA_50112 Mature
   KLMA_50112[Golgi] -> KLMA 50112 mature[Golgi]  (Golgi)

6209. KLMA_50118_ERAD2B
   KLMA_50118_misf -> KLMA_50118_misf_G1  (endoplasmic reticulum)

6210. KLMA_50118_ER no real function3
   KLMA_50118_misf_G1 -> KLMA_50118_misf_G2  (endoplasmic reticulum)

6211. KLMA_50118_ER no real function4
   KLMA_50118_misf_G2 -> KLMA_50118_misf_G3  (endoplasmic reticulum)

6212. KLMA 50118 GPImisfoldII
   KLMA_50118_misf_G3 -> KLMA_50118_misf_G4  (endoplasmic reticulum)

6213. KLMA_50118_Survaliancecplx formation of misfoled protein_Yos9p_Hrd3p_Hrd1p_Usa1p_Der1p
   KLMA_50118_misf_G4 -> KLMA_50118_misf_G5  (endoplasmic reticulum)

6214. KLMA 50118 ERAD sec Dsk2p Rad23p Uba1p complex
   KLMA 50118 misf G6 -> KLMA 50118 misfolding  (cytoplasm)

6215. KLMA_50118_degradation_misfolding_c
   KLMA 50118 misfolding -> KLMA 50118 subunit  (cytoplasm)

6216. r_KLMA_50118_subunit_degradation
   1723 ATP + 1723 H2O + KLMA 50118 subunit -> 1723 H+ + 1723 ADP + 1723 phosphate + 80 L-glycine + 104 L-serine + 83 L-glutamate + 49 L-glutamine + 76 L-aspartate + 82 L-alanine + 66 L-asparagine + 59 L-arginine + 90 L-threonine + 13 L-cysteine + 16 L-tryptophan + 37 L-methionine + 125 L-leucine + 82 L-valine + 98 L-isoleucine + 65 L-lysine + 46 L-proline + 27 L-histidine + 77 L-phenylalanine + 52 L-tyrosine  (cytoplasm)

6217. KLMA_50118_cycle_accumulation
   KLMA_50118_misf -> KLMA_50118_misf2  (endoplasmic reticulum)

6218. KLMA_50118 Mature
   KLMA_50118[Golgi] -> KLMA 50118 mature[Golgi]  (Golgi)

6219. KLMA 50121 OG M1 M9 ERAD2B
   KLMA_50121_OG_M1_M9_misf -> KLMA_50121_OG_M1_M9_misf_G1  (endoplasmic reticulum)

6220. KLMA 50121 OG M1 M9 GPImisfoldII
   KLMA_50121_OG_M1_M9_misf_G3 -> KLMA_50121_OG_M1_M9_misf_G4  (endoplasmic reticulum)

6221. KLMA_50121_OG_M1_M9_Survaliancecplx formation of misfoled protein_Yos9p_Hrd3p_Hrd1p_Usa1p_Der1p
   KLMA_50121_OG_M1_M9_misf_G4 -> KLMA_50121_OG_M1_M9_misf_G5  (endoplasmic reticulum)

6222. KLMA_50121_degradation_misfolding_c
   KLMA 50121 misfolding -> KLMA 50121 subunit  (cytoplasm)

6223. r_KLMA_50121_subunit_degradation
   656 ATP + 656 H2O + KLMA 50121 subunit -> 656 H+ + 656 ADP + 656 phosphate + 39 L-glycine + 32 L-serine + 18 L-glutamate + 10 L-glutamine + 18 L-aspartate + 34 L-alanine + 23 L-asparagine + 13 L-arginine + 19 L-threonine + 12 L-cysteine + 10 L-tryptophan + 26 L-methionine + 56 L-leucine + 41 L-valine + 41 L-isoleucine + 35 L-lysine + 17 L-proline + 8 L-histidine + 29 L-phenylalanine + 25 L-tyrosine  (cytoplasm)

6224. KLMA 50121 OG M1 M9 cycle accumulation
   KLMA_50121_OG_M1_M9_misf -> KLMA_50121_OG_M1_M9_misf2  (endoplasmic reticulum)

6225. KLMA 50121 OG M1 M8 GLNG Golgi N linked glycosylation I sec Och1p complex
   2 GDP-alpha-D-mannose[Golgi] + KLMA 50121 OG M1 M8[Golgi] -> 2 GDP[Golgi] + KLMA 50121 OG M1 M8 GNG G1[Golgi]  (Golgi)

6226. KLMA 50121 OG M1 M8 GLNG Golgi N linked glycosylation II sec MPOLI complex
   2 GDP-alpha-D-mannose[Golgi] + KLMA 50121 OG M1 M8 GNG G1[Golgi] -> 2 GDP[Golgi] + KLMA 50121 OG M1 M8 GNG G2[Golgi]  (Golgi)

6227. KLMA 50121 OG M1 M8 GLNG Golgi N linked glycosylation III sec MPoLII complex
   15.6 GDP-alpha-D-mannose[Golgi] + KLMA 50121 OG M1 M8 GNG G2[Golgi] -> 15.6 GDP[Golgi] + KLMA 50121 OG M1 M8 GNG G3[Golgi]  (Golgi)

6228. KLMA 50121 OG M1 M8 GLNG Golgi N linked glycosylation II sec Mnn1p Mnn2p Mnn5p complex
   2 GDP-alpha-D-mannose[Golgi] + KLMA 50121 OG M1 M8 GNG G3[Golgi] -> 2 GDP[Golgi] + KLMA 50121 OG M1 M8 GNG G4[Golgi]  (Golgi)

6229. KLMA 50121 OG M1 M8 GNG G4 GLOG Golgi O linked manosylation I sec Kre2p ktr1p ktr3p complex
   3 GDP-alpha-D-mannose[Golgi] + KLMA 50121 OG M1 M8 GNG G4[Golgi] -> 3 GDP[Golgi] + KLMA 50121 OG M1 M8 GNG G4 GOG G1[Golgi]  (Golgi)

6230. KLMA 50121 OG M1 M8 GNG G4 GLOG Golgi O linked manosylation II sec Mnn1p complex
   2 GDP-alpha-D-mannose[Golgi] + KLMA 50121 OG M1 M8 GNG G4 GOG G1[Golgi] -> 2 GDP[Golgi] + KLMA 50121 OG M1 M8 GNG G4 GOG G2[Golgi]  (Golgi)

6231. KLMA_50121_OG_M1_M8_GNG_G4_GOG_G2 Mature
   KLMA 50121 OG M1 M8 GNG G4 GOG G2[Golgi] -> KLMA 50121 OG M1 M8 GNG G4 GOG G2 mature[Golgi]  (Golgi)

6232. KLMA_50139_ERAD2B
   KLMA_50139_misf -> KLMA_50139_misf_G1  (endoplasmic reticulum)

6233. KLMA_50139_ER no real function3
   KLMA_50139_misf_G1 -> KLMA_50139_misf_G2  (endoplasmic reticulum)

6234. KLMA_50139_ER no real function4
   KLMA_50139_misf_G2 -> KLMA_50139_misf_G3  (endoplasmic reticulum)

6235. KLMA 50139 GPImisfoldII
   KLMA_50139_misf_G3 -> KLMA_50139_misf_G4  (endoplasmic reticulum)

6236. KLMA_50139_Survaliancecplx formation of misfoled protein_Yos9p_Hrd3p_Hrd1p_Usa1p_Der1p
   KLMA_50139_misf_G4 -> KLMA_50139_misf_G5  (endoplasmic reticulum)

6237. KLMA 50139 ERAD sec Dsk2p Rad23p Uba1p complex
   KLMA 50139 misf G6 -> KLMA 50139 misfolding  (cytoplasm)

6238. KLMA_50139_degradation_misfolding_c
   KLMA 50139 misfolding -> KLMA 50139 subunit  (cytoplasm)

6239. r_KLMA_50139_subunit_degradation
   761 ATP + 761 H2O + KLMA 50139 subunit -> 761 H+ + 761 ADP + 761 phosphate + 50 L-glycine + 64 L-serine + 27 L-glutamate + 11 L-glutamine + 14 L-aspartate + 41 L-alanine + 19 L-asparagine + 23 L-arginine + 32 L-threonine + 10 L-cysteine + 9 L-tryptophan + 17 L-methionine + 72 L-leucine + 31 L-valine + 56 L-isoleucine + 25 L-lysine + 17 L-proline + 7 L-histidine + 41 L-phenylalanine + 21 L-tyrosine  (cytoplasm)

6240. KLMA_50139_cycle_accumulation
   KLMA_50139_misf -> KLMA_50139_misf2  (endoplasmic reticulum)

6241. KLMA_50139 Mature
   KLMA_50139[Golgi] -> KLMA 50139 mature[Golgi]  (Golgi)

6242. KLMA_50144_ERAD2B
   KLMA_50144_misf -> KLMA_50144_misf_G1  (endoplasmic reticulum)

6243. KLMA_50144_ER no real function3
   KLMA_50144_misf_G1 -> KLMA_50144_misf_G2  (endoplasmic reticulum)

6244. KLMA_50144_ER no real function4
   KLMA_50144_misf_G2 -> KLMA_50144_misf_G3  (endoplasmic reticulum)

6245. KLMA 50144 GPImisfoldII
   KLMA_50144_misf_G3 -> KLMA_50144_misf_G4  (endoplasmic reticulum)

6246. KLMA_50144_Survaliancecplx formation of misfoled protein_Yos9p_Hrd3p_Hrd1p_Usa1p_Der1p
   KLMA_50144_misf_G4 -> KLMA_50144_misf_G5  (endoplasmic reticulum)

6247. KLMA 50144 ERAD sec Dsk2p Rad23p Uba1p complex
   KLMA 50144 misf G6 -> KLMA 50144 misfolding  (cytoplasm)

6248. KLMA_50144_degradation_misfolding_c
   KLMA 50144 misfolding -> KLMA 50144 subunit  (cytoplasm)

6249. r_KLMA_50144_subunit_degradation
   299 ATP + 299 H2O + KLMA 50144 subunit -> 299 H+ + 299 ADP + 299 phosphate + 16 L-glycine + 16 L-serine + 15 L-glutamate + 16 L-glutamine + 11 L-aspartate + 11 L-alanine + 7 L-asparagine + 13 L-arginine + 10 L-threonine + 5 L-cysteine + 2 L-tryptophan + 6 L-methionine + 27 L-leucine + 17 L-valine + 18 L-isoleucine + 16 L-lysine + 4 L-proline + 5 L-histidine + 9 L-phenylalanine + 7 L-tyrosine  (cytoplasm)

6250. KLMA_50144_cycle_accumulation
   KLMA_50144_misf -> KLMA_50144_misf2  (endoplasmic reticulum)

6251. KLMA_50144 Mature
   KLMA_50144[Golgi] -> KLMA 50144 mature[Golgi]  (Golgi)

6252. KLMA_50144_mature_GLER3_final demand
   KLMA_50144_mature -> KLMA_50144_folding  (endoplasmic reticulum)

6253. KLMA 50177 M9 ERAD2B
   KLMA_50177_M9_misf -> KLMA_50177_M9_misf_G1  (endoplasmic reticulum)

6254. KLMA 50177 M9 GPImisfoldII
   KLMA_50177_M9_misf_G3 -> KLMA_50177_M9_misf_G4  (endoplasmic reticulum)

6255. KLMA 50177 M9 sec Cue1p Ubc6p Ubc7p Hrd1p Hrd3p Der1p complex
   KLMA_50177_M9_misf_G4 -> KLMA_50177_M9_misf_G5  (endoplasmic reticulum)

6256. KLMA 50177 M9 ERADM2 sec Cue1p Ubc6p Ubc7p Doa10p complex
   KLMA_50177_M9_misf_G4 -> KLMA_50177_M9_misf_G5  (endoplasmic reticulum)

6257. KLMA_50177_degradation_misfolding_c
   KLMA 50177 misfolding -> KLMA 50177 subunit  (cytoplasm)

6258. r_KLMA_50177_subunit_degradation
   1895 ATP + 1895 H2O + KLMA 50177 subunit -> 1895 H+ + 1895 ADP + 1895 phosphate + 80 L-glycine + 162 L-serine + 85 L-glutamate + 53 L-glutamine + 75 L-aspartate + 56 L-alanine + 102 L-asparagine + 78 L-arginine + 97 L-threonine + 11 L-cysteine + 13 L-tryptophan + 26 L-methionine + 150 L-leucine + 84 L-valine + 96 L-isoleucine + 80 L-lysine + 65 L-proline + 31 L-histidine + 67 L-phenylalanine + 48 L-tyrosine  (cytoplasm)

6259. KLMA 50177 M9 cycle accumulation
   KLMA_50177_M9_misf -> KLMA_50177_M9_misf2  (endoplasmic reticulum)

6260. KLMA 50177 M8 GLNG Golgi N linked glycosylation I sec Och1p complex
   14 GDP-alpha-D-mannose[Golgi] + KLMA 50177 M8[Golgi] -> 14 GDP[Golgi] + KLMA 50177 M8 GNG G1[Golgi]  (Golgi)

6261. KLMA 50177 M8 GLNG Golgi N linked glycosylation II sec MPOLI complex
   14 GDP-alpha-D-mannose[Golgi] + KLMA 50177 M8 GNG G1[Golgi] -> 14 GDP[Golgi] + KLMA 50177 M8 GNG G2[Golgi]  (Golgi)

6262. KLMA 50177 M8 GLNG Golgi N linked glycosylation III sec MPoLII complex
   109.2 GDP-alpha-D-mannose[Golgi] + KLMA 50177 M8 GNG G2[Golgi] -> 109.2 GDP[Golgi] + KLMA 50177 M8 GNG G3[Golgi]  (Golgi)

6263. KLMA 50177 M8 GLNG Golgi N linked glycosylation II sec Mnn1p Mnn2p Mnn5p complex
   14 GDP-alpha-D-mannose[Golgi] + KLMA 50177 M8 GNG G3[Golgi] -> 14 GDP[Golgi] + KLMA 50177 M8 GNG G4[Golgi]  (Golgi)

6264. KLMA_50177_M8_GNG_G4 Mature
   KLMA 50177 M8 GNG G4[Golgi] -> KLMA 50177 M8 GNG G4 mature[Golgi]  (Golgi)

6265. KLMA_50192_ERAD2B
   KLMA_50192_misf -> KLMA_50192_misf_G1  (endoplasmic reticulum)

6266. KLMA_50192_ER no real function3
   KLMA_50192_misf_G1 -> KLMA_50192_misf_G2  (endoplasmic reticulum)

6267. KLMA_50192_ER no real function4
   KLMA_50192_misf_G2 -> KLMA_50192_misf_G3  (endoplasmic reticulum)

6268. KLMA 50192 GPImisfoldII
   KLMA_50192_misf_G3 -> KLMA_50192_misf_G4  (endoplasmic reticulum)

6269. KLMA_50192_Survaliancecplx formation of misfoled protein_Yos9p_Hrd3p_Hrd1p_Usa1p_Der1p
   KLMA_50192_misf_G4 -> KLMA_50192_misf_G5  (endoplasmic reticulum)

6270. KLMA 50192 ERAD sec Dsk2p Rad23p Uba1p complex
   KLMA 50192 misf G6 -> KLMA 50192 misfolding  (cytoplasm)

6271. KLMA_50192_degradation_misfolding_c
   KLMA 50192 misfolding -> KLMA 50192 subunit  (cytoplasm)

6272. r_KLMA_50192_subunit_degradation
   273 ATP + 273 H2O + KLMA 50192 subunit -> 273 H+ + 273 ADP + 273 phosphate + 17 L-glycine + 15 L-serine + 7 L-glutamate + 6 L-glutamine + 8 L-aspartate + 11 L-alanine + 6 L-asparagine + 9 L-arginine + 6 L-threonine + 4 L-cysteine + 6 L-tryptophan + 4 L-methionine + 23 L-leucine + 17 L-valine + 21 L-isoleucine + 13 L-lysine + 6 L-proline + 5 L-histidine + 18 L-phenylalanine + 9 L-tyrosine  (cytoplasm)

6273. KLMA_50192_cycle_accumulation
   KLMA_50192_misf -> KLMA_50192_misf2  (endoplasmic reticulum)

6274. KLMA_50192 Mature
   KLMA_50192[Golgi] -> KLMA 50192 mature[Golgi]  (Golgi)

6275. KLMA_50195_ERAD2B
   KLMA_50195_misf -> KLMA_50195_misf_G1  (endoplasmic reticulum)

6276. KLMA_50195_ER no real function3
   KLMA_50195_misf_G1 -> KLMA_50195_misf_G2  (endoplasmic reticulum)

6277. KLMA_50195_ER no real function4
   KLMA_50195_misf_G2 -> KLMA_50195_misf_G3  (endoplasmic reticulum)

6278. KLMA 50195 GPImisfoldII
   KLMA_50195_misf_G3 -> KLMA_50195_misf_G4  (endoplasmic reticulum)

6279. KLMA_50195_Survaliancecplx formation of misfoled protein_Yos9p_Hrd3p_Hrd1p_Usa1p_Der1p
   KLMA_50195_misf_G4 -> KLMA_50195_misf_G5  (endoplasmic reticulum)

6280. KLMA 50195 ERAD sec Dsk2p Rad23p Uba1p complex
   KLMA 50195 misf G6 -> KLMA 50195 misfolding  (cytoplasm)

6281. KLMA_50195_degradation_misfolding_c
   KLMA 50195 misfolding -> KLMA 50195 subunit  (cytoplasm)

6282. r_KLMA_50195_subunit_degradation
   309 ATP + 309 H2O + KLMA 50195 subunit -> 309 H+ + 309 ADP + 309 phosphate + 13 L-glycine + 18 L-serine + 11 L-glutamate + 9 L-glutamine + 9 L-aspartate + 12 L-alanine + 14 L-asparagine + 14 L-arginine + 19 L-threonine + L-cysteine + 3 L-tryptophan + 6 L-methionine + 16 L-leucine + 14 L-valine + 17 L-isoleucine + 24 L-lysine + 11 L-proline + 7 L-histidine + 14 L-phenylalanine + 7 L-tyrosine  (cytoplasm)

6283. KLMA_50195_cycle_accumulation
   KLMA_50195_misf -> KLMA_50195_misf2  (endoplasmic reticulum)

6284. KLMA_50195 Mature
   KLMA_50195[Golgi] -> KLMA 50195 mature[Golgi]  (Golgi)

6285. KLMA_50197_ERAD2B
   KLMA_50197_misf -> KLMA_50197_misf_G1  (endoplasmic reticulum)

6286. KLMA_50197_ER no real function3
   KLMA_50197_misf_G1 -> KLMA_50197_misf_G2  (endoplasmic reticulum)

6287. KLMA_50197_ER no real function4
   KLMA_50197_misf_G2 -> KLMA_50197_misf_G3  (endoplasmic reticulum)

6288. KLMA 50197 GPImisfoldII
   KLMA_50197_misf_G3 -> KLMA_50197_misf_G4  (endoplasmic reticulum)

6289. KLMA_50197_Survaliancecplx formation of misfoled protein_Yos9p_Hrd3p_Hrd1p_Usa1p_Der1p
   KLMA_50197_misf_G4 -> KLMA_50197_misf_G5  (endoplasmic reticulum)

6290. KLMA 50197 ERAD sec Dsk2p Rad23p Uba1p complex
   KLMA 50197 misf G6 -> KLMA 50197 misfolding  (cytoplasm)

6291. KLMA_50197_degradation_misfolding_c
   KLMA 50197 misfolding -> KLMA 50197 subunit  (cytoplasm)

6292. r_KLMA_50197_subunit_degradation
   2459 ATP + 2459 H2O + KLMA 50197 subunit -> 2459 H+ + 2459 ADP + 2459 phosphate + 125 L-glycine + 123 L-serine + 93 L-glutamate + 83 L-glutamine + 94 L-aspartate + 135 L-alanine + 79 L-asparagine + 109 L-arginine + 94 L-threonine + 29 L-cysteine + 35 L-tryptophan + 63 L-methionine + 174 L-leucine + 93 L-valine + 131 L-isoleucine + 84 L-lysine + 87 L-proline + 37 L-histidine + 120 L-phenylalanine + 105 L-tyrosine  (cytoplasm)

6293. KLMA_50197_cycle_accumulation
   KLMA_50197_misf -> KLMA_50197_misf2  (endoplasmic reticulum)

6294. KLMA_50197 Mature
   KLMA_50197[Golgi] -> KLMA 50197 mature[Golgi]  (Golgi)

6295. KLMA_50231 folding into m
   KLMA 50231 peptide -> KLMA 50231 folding  (mitochondrion)

6296. KLMA_50231 Misfolding
   KLMA 50231 folding -> KLMA 50231 misfolding  (mitochondrion)

6297. KLMA_50231 Misfolding
   KLMA 50231 misfolding -> KLMA 50231 subunit  (mitochondrion)

6298. KLMA_50232_ERAD2B
   KLMA_50232_misf -> KLMA_50232_misf_G1  (endoplasmic reticulum)

6299. KLMA_50232_ER no real function3
   KLMA_50232_misf_G1 -> KLMA_50232_misf_G2  (endoplasmic reticulum)

6300. KLMA_50232_ER no real function4
   KLMA_50232_misf_G2 -> KLMA_50232_misf_G3  (endoplasmic reticulum)

6301. KLMA 50232 GPImisfoldII
   KLMA_50232_misf_G3 -> KLMA_50232_misf_G4  (endoplasmic reticulum)

6302. KLMA_50232_Survaliancecplx formation of misfoled protein_Yos9p_Hrd3p_Hrd1p_Usa1p_Der1p
   KLMA_50232_misf_G4 -> KLMA_50232_misf_G5  (endoplasmic reticulum)

6303. KLMA 50232 ERAD sec Dsk2p Rad23p Uba1p complex
   KLMA 50232 misf G6 -> KLMA 50232 misfolding  (cytoplasm)

6304. KLMA_50232_degradation_misfolding_c
   KLMA 50232 misfolding -> KLMA 50232 subunit  (cytoplasm)

6305. r_KLMA_50232_subunit_degradation
   757 ATP + 757 H2O + KLMA 50232 subunit -> 757 H+ + 757 ADP + 757 phosphate + 46 L-glycine + 58 L-serine + 23 L-glutamate + 14 L-glutamine + 20 L-aspartate + 43 L-alanine + 20 L-asparagine + 23 L-arginine + 24 L-threonine + 14 L-cysteine + 11 L-tryptophan + 12 L-methionine + 63 L-leucine + 46 L-valine + 50 L-isoleucine + 27 L-lysine + 20 L-proline + 8 L-histidine + 38 L-phenylalanine + 24 L-tyrosine  (cytoplasm)

6306. KLMA_50232_cycle_accumulation
   KLMA_50232_misf -> KLMA_50232_misf2  (endoplasmic reticulum)

6307. KLMA_50232 Mature
   KLMA_50232[Golgi] -> KLMA 50232 mature[Golgi]  (Golgi)

6308. KLMA_50233_ERAD2B
   KLMA_50233_misf -> KLMA_50233_misf_G1  (endoplasmic reticulum)

6309. KLMA_50233_ER no real function3
   KLMA_50233_misf_G1 -> KLMA_50233_misf_G2  (endoplasmic reticulum)

6310. KLMA_50233_ER no real function4
   KLMA_50233_misf_G2 -> KLMA_50233_misf_G3  (endoplasmic reticulum)

6311. KLMA 50233 GPImisfoldII
   KLMA_50233_misf_G3 -> KLMA_50233_misf_G4  (endoplasmic reticulum)

6312. KLMA_50233_Survaliancecplx formation of misfoled protein_Yos9p_Hrd3p_Hrd1p_Usa1p_Der1p
   KLMA_50233_misf_G4 -> KLMA_50233_misf_G5  (endoplasmic reticulum)

6313. KLMA 50233 ERAD sec Dsk2p Rad23p Uba1p complex
   KLMA 50233 misf G6 -> KLMA 50233 misfolding  (cytoplasm)

6314. KLMA_50233_degradation_misfolding_c
   KLMA 50233 misfolding -> KLMA 50233 subunit  (cytoplasm)

6315. r_KLMA_50233_subunit_degradation
   873 ATP + 873 H2O + KLMA 50233 subunit -> 873 H+ + 873 ADP + 873 phosphate + 46 L-glycine + 57 L-serine + 42 L-glutamate + 16 L-glutamine + 22 L-aspartate + 49 L-alanine + 23 L-asparagine + 33 L-arginine + 47 L-threonine + 3 L-cysteine + 11 L-tryptophan + 22 L-methionine + 71 L-leucine + 51 L-valine + 53 L-isoleucine + 29 L-lysine + 33 L-proline + 12 L-histidine + 26 L-phenylalanine + 27 L-tyrosine  (cytoplasm)

6316. KLMA_50233_cycle_accumulation
   KLMA_50233_misf -> KLMA_50233_misf2  (endoplasmic reticulum)

6317. KLMA_50233 Mature
   KLMA_50233[Golgi] -> KLMA 50233 mature[Golgi]  (Golgi)

6318. KLMA 50235 M9 ERAD2B
   KLMA_50235_M9_misf -> KLMA_50235_M9_misf_G1  (endoplasmic reticulum)

6319. KLMA 50235 M9 GPImisfoldII
   KLMA_50235_M9_misf_G3 -> KLMA_50235_M9_misf_G4  (endoplasmic reticulum)

6320. KLMA_50235_M9_Survaliancecplx formation of misfoled protein_Yos9p_Hrd3p_Hrd1p_Usa1p_Der1p
   KLMA_50235_M9_misf_G4 -> KLMA_50235_M9_misf_G5  (endoplasmic reticulum)

6321. KLMA_50235_degradation_misfolding_c
   KLMA 50235 misfolding -> KLMA 50235 subunit  (cytoplasm)

6322. r_KLMA_50235_subunit_degradation
   854 ATP + 854 H2O + KLMA 50235 subunit -> 854 H+ + 854 ADP + 854 phosphate + 35 L-glycine + 38 L-serine + 42 L-glutamate + 19 L-glutamine + 32 L-aspartate + 44 L-alanine + 35 L-asparagine + 28 L-arginine + 39 L-threonine + 9 L-cysteine + 13 L-tryptophan + 8 L-methionine + 66 L-leucine + 41 L-valine + 47 L-isoleucine + 48 L-lysine + 29 L-proline + 16 L-histidine + 38 L-phenylalanine + 31 L-tyrosine  (cytoplasm)

6323. KLMA 50235 M9 cycle accumulation
   KLMA_50235_M9_misf -> KLMA_50235_M9_misf2  (endoplasmic reticulum)

6324. KLMA 50235 M8 GLNG Golgi N linked glycosylation I sec Och1p complex
   4 GDP-alpha-D-mannose[Golgi] + KLMA 50235 M8[Golgi] -> 4 GDP[Golgi] + KLMA 50235 M8 GNG G1[Golgi]  (Golgi)

6325. KLMA 50235 M8 GLNG Golgi N linked glycosylation II sec MPOLI complex
   4 GDP-alpha-D-mannose[Golgi] + KLMA 50235 M8 GNG G1[Golgi] -> 4 GDP[Golgi] + KLMA 50235 M8 GNG G2[Golgi]  (Golgi)

6326. KLMA 50235 M8 GLNG Golgi N linked glycosylation III sec MPoLII complex
   31.2 GDP-alpha-D-mannose[Golgi] + KLMA 50235 M8 GNG G2[Golgi] -> 31.2 GDP[Golgi] + KLMA 50235 M8 GNG G3[Golgi]  (Golgi)

6327. KLMA 50235 M8 GLNG Golgi N linked glycosylation II sec Mnn1p Mnn2p Mnn5p complex
   4 GDP-alpha-D-mannose[Golgi] + KLMA 50235 M8 GNG G3[Golgi] -> 4 GDP[Golgi] + KLMA 50235 M8 GNG G4[Golgi]  (Golgi)

6328. KLMA_50235_M8_GNG_G4 Mature
   KLMA 50235 M8 GNG G4[Golgi] -> KLMA 50235 M8 GNG G4 mature[Golgi]  (Golgi)

6329. KLMA 50250 OG M1 M9 ERAD2B
   KLMA_50250_OG_M1_M9_misf -> KLMA_50250_OG_M1_M9_misf_G1  (endoplasmic reticulum)

6330. KLMA 50250 OG M1 M9 GPImisfoldII
   KLMA_50250_OG_M1_M9_misf_G3 -> KLMA_50250_OG_M1_M9_misf_G4  (endoplasmic reticulum)

6331. KLMA 50250 OG M1 M9 sec Cue1p Ubc6p Ubc7p Hrd1p Hrd3p Der1p complex
   KLMA_50250_OG_M1_M9_misf_G4 -> KLMA_50250_OG_M1_M9_misf_G5  (endoplasmic reticulum)

6332. KLMA 50250 OG M1 M9 ERADM2 sec Cue1p Ubc6p Ubc7p Doa10p complex
   KLMA_50250_OG_M1_M9_misf_G4 -> KLMA_50250_OG_M1_M9_misf_G5  (endoplasmic reticulum)

6333. KLMA_50250_degradation_misfolding_c
   KLMA 50250 misfolding -> KLMA 50250 subunit  (cytoplasm)

6334. r_KLMA_50250_subunit_degradation
   1170 ATP + 1170 H2O + KLMA 50250 subunit -> 1170 H+ + 1170 ADP + 1170 phosphate + 45 L-glycine + 64 L-serine + 45 L-glutamate + 28 L-glutamine + 43 L-aspartate + 48 L-alanine + 48 L-asparagine + 28 L-arginine + 49 L-threonine + 4 L-cysteine + 14 L-tryptophan + 21 L-methionine + 103 L-leucine + 65 L-valine + 81 L-isoleucine + 45 L-lysine + 33 L-proline + 23 L-histidine + 70 L-phenylalanine + 44 L-tyrosine  (cytoplasm)

6335. KLMA 50250 OG M1 M9 cycle accumulation
   KLMA_50250_OG_M1_M9_misf -> KLMA_50250_OG_M1_M9_misf2  (endoplasmic reticulum)

6336. KLMA 50250 OG M1 M8 GLNG Golgi N linked glycosylation I sec Och1p complex
   6 GDP-alpha-D-mannose[Golgi] + KLMA 50250 OG M1 M8[Golgi] -> 6 GDP[Golgi] + KLMA 50250 OG M1 M8 GNG G1[Golgi]  (Golgi)

6337. KLMA 50250 OG M1 M8 GLNG Golgi N linked glycosylation II sec MPOLI complex
   6 GDP-alpha-D-mannose[Golgi] + KLMA 50250 OG M1 M8 GNG G1[Golgi] -> 6 GDP[Golgi] + KLMA 50250 OG M1 M8 GNG G2[Golgi]  (Golgi)

6338. KLMA 50250 OG M1 M8 GLNG Golgi N linked glycosylation III sec MPoLII complex
   46.8 GDP-alpha-D-mannose[Golgi] + KLMA 50250 OG M1 M8 GNG G2[Golgi] -> 46.8 GDP[Golgi] + KLMA 50250 OG M1 M8 GNG G3[Golgi]  (Golgi)

6339. KLMA 50250 OG M1 M8 GLNG Golgi N linked glycosylation II sec Mnn1p Mnn2p Mnn5p complex
   6 GDP-alpha-D-mannose[Golgi] + KLMA 50250 OG M1 M8 GNG G3[Golgi] -> 6 GDP[Golgi] + KLMA 50250 OG M1 M8 GNG G4[Golgi]  (Golgi)

6340. KLMA 50250 OG M1 M8 GNG G4 GLOG Golgi O linked manosylation I sec Kre2p ktr1p ktr3p complex
   3 GDP-alpha-D-mannose[Golgi] + KLMA 50250 OG M1 M8 GNG G4[Golgi] -> 3 GDP[Golgi] + KLMA 50250 OG M1 M8 GNG G4 GOG G1[Golgi]  (Golgi)

6341. KLMA 50250 OG M1 M8 GNG G4 GLOG Golgi O linked manosylation II sec Mnn1p complex
   2 GDP-alpha-D-mannose[Golgi] + KLMA 50250 OG M1 M8 GNG G4 GOG G1[Golgi] -> 2 GDP[Golgi] + KLMA 50250 OG M1 M8 GNG G4 GOG G2[Golgi]  (Golgi)

6342. KLMA_50250_OG_M1_M8_GNG_G4_GOG_G2 Mature
   KLMA 50250 OG M1 M8 GNG G4 GOG G2[Golgi] -> KLMA 50250 OG M1 M8 GNG G4 GOG G2 mature[Golgi]  (Golgi)

6343. KLMA_50260 folding into m
   KLMA 50260 peptide -> KLMA 50260 folding  (mitochondrion)

6344. KLMA_50260 Misfolding
   KLMA 50260 folding -> KLMA 50260 misfolding  (mitochondrion)

6345. KLMA_50260 Misfolding
   KLMA 50260 misfolding -> KLMA 50260 subunit  (mitochondrion)

6346. KLMA 50267 M9 ERAD2B
   KLMA_50267_M9_misf -> KLMA_50267_M9_misf_G1  (endoplasmic reticulum)

6347. KLMA 50267 M9 GPImisfoldII
   KLMA_50267_M9_misf_G3 -> KLMA_50267_M9_misf_G4  (endoplasmic reticulum)

6348. KLMA_50267_M9_Survaliancecplx formation of misfoled protein_Yos9p_Hrd3p_Hrd1p_Usa1p_Der1p
   KLMA_50267_M9_misf_G4 -> KLMA_50267_M9_misf_G5  (endoplasmic reticulum)

6349. KLMA_50267_degradation_misfolding_c
   KLMA 50267 misfolding -> KLMA 50267 subunit  (cytoplasm)

6350. r_KLMA_50267_subunit_degradation
   466 ATP + 466 H2O + KLMA 50267 subunit -> 466 H+ + 466 ADP + 466 phosphate + 18 L-glycine + 32 L-serine + 10 L-glutamate + 11 L-glutamine + 9 L-aspartate + 15 L-alanine + 12 L-asparagine + 15 L-arginine + 20 L-threonine + 6 L-cysteine + 6 L-tryptophan + 12 L-methionine + 43 L-leucine + 25 L-valine + 41 L-isoleucine + 19 L-lysine + 17 L-proline + 9 L-histidine + 24 L-phenylalanine + 16 L-tyrosine  (cytoplasm)